One subsystem of Model Exported from COBRA Toolbox (hongzhonglu/yeast_GEM_multi_omics_analysis), a genome-scale metabolic model of Saccharomyces cerevisiae S288C: 10 reactions and 7 genes.

- ATP + PRPP => 5-phosphoribosyl-ATP + diphosphate in the cytoplasm. ATP phosphoribosyltransferase, encoded by HIS1.
- 5-phosphoribosyl-ATP + H2O => 1-(5-phosphoribosyl)-5'-AMP + diphosphate + H+ in the cytoplasm. phosphoribosyl-ATP pyrophosphatase, encoded by HIS4.
- 1-(5-phosphoribosyl)-5'-AMP + H2O => 1-(5-phospho-D-ribosyl)-5-[(5-phospho-D-ribosylamino)methylideneamino]imidazole-4-carboxamide in the cytoplasm. phosphoribosyl-AMP cyclohydrolase, encoded by HIS4.
- 1-(5-phospho-D-ribosyl)-5-[(5-phospho-D-ribosylamino)methylideneamino]imidazole-4-carboxamide => 5-[(5-phospho-1-deoxy-D-ribulos-1-ylamino)methylideneamino]-1-(5-phospho-D-ribosyl)imidazole-4-carboxamide in the cytoplasm. 1-(5-phosphoribosyl)-5-[(5-phosphoribosylamino)methylideneamino)imidazole-4-carboxamide isomerase, encoded by HIS6.
- 5-[(5-phospho-1-deoxy-D-ribulos-1-ylamino)methylideneamino]-1-(5-phospho-D-ribosyl)imidazole-4-carboxamide + L-glutamine => AICAR + D-erythro-1-(imidazol-4-yl)glycerol 3-phosphate + H+ + L-glutamate in the cytoplasm. Imidazole-glycerol-3-phosphate synthase, encoded by HIS7.
- D-erythro-1-(imidazol-4-yl)glycerol 3-phosphate => 3-(imidazol-4-yl)-2-oxopropyl dihydrogen phosphate + H2O in the cytoplasm. imidazoleglycerol-phosphate dehydratase, encoded by HIS3.
- 3-(imidazol-4-yl)-2-oxopropyl dihydrogen phosphate + L-glutamate => 2-oxoglutarate + L-histidinol phosphate in the cytoplasm. histidinol-phosphate transaminase, encoded by HIS5.
- H2O + L-histidinol phosphate => L-histidinol + phosphate in the cytoplasm. histidinol-phosphatase, encoded by HIS2.
- H2O + L-histidinol + 2 NAD => 3 H+ + L-histidine + 2 NADH in the cytoplasm. histidinol dehydrogenase, encoded by HIS4.
- H2O + raffinose => D-fructose + melibiose in the cytoplasm. raffinose invertase, no gene assigned. model.S(612,2007) curated (PR #222)

Genes: HIS6, HIS1, HIS4, HIS2, HIS5, HIS7, HIS3

Subsystem: Histidine metabolism